One subsystem of SRR9219861.asm1 (Gibbons-Lab/2021_microbiome_course_data), a genome-scale metabolic model of an organism or community that the file does not name: 3 reactions and 10 genes.
The model file names no subsystems; reactions are grouped by the subsystem or pathway that their identifiers have in BiGG, VMH, KEGG or MetaCyc, so a group may be only a fragment of its pathway.

reaction | equation | compartment | EC | gene rule | PMID
Alcohol dehydrogenase  glycerol  NADP | D-Glyceraldehyde + H+ + NADPH <-> Glycerol + NADP+ | cytosol | 1.1.1.2, 1.1.1.21, 1.1.1.372, 1.1.1.72 | k141_104_14 or k141_113_79 or k141_136_24 or k141_223_28 or k141_230_5 or k141_242_11 | -
Dihydroxyacetone kinase | ATP + Dihydroxyacetone -> ADP + Dihydroxyacetone phosphate + H+ | cytosol | 2.7.1.29 | k141_64_1 or k141_92_16 | -
D-Glyceraldehyde dehydrogenase | D-Glyceraldehyde + H2O + NAD+ -> (R)-Glycerate + 2 H+ + NADH | cytosol | 1.2.1.3 | k141_242_13 or k141_265_51 | -

Subsystem: Glycerolipid metabolism